Valine, leucine and isoleucine biosynthesis in Corynebacterium urealyticum
Subsystem of 43771.9 (emmamglass/PATHGENN), a genome-scale metabolic model of Corynebacterium urealyticum. It holds 17 reactions and 11 genes.
The model file names no subsystems; reactions are grouped by the subsystem or pathway that their identifiers have in BiGG, VMH, KEGG or MetaCyc, so a group may be only a fragment of its pathway.
Gene identifiers with a prefix, such as cur:cu0755, appear to be sequence matches in KEGG and can belong to other species.

1. (R)-2,3-Dihydroxy-3-methylbutanoate:NADP+ oxidoreductase (rxn31783_c), EC 1.1.1.86
   NADP + 2,3-Dihydroxy-isovalerate <=> NADPH + H+ + 2-Oxo-3-hydroxyisovalerate  (cytosol)
   Genes: cur:cu0755

2. (S)-2-Acetolactate methylmutase (rxn32500_c), EC 1.1.1.86, 5.4.99.3
   (2S)-2-hydroxy-2-methyl-3-oxobutanoate <=> 2-Oxo-3-hydroxyisovalerate  (cytosol)
   Genes: cur:cu0755

3. (R)-2,3-Dihydroxy-3-methylpentanoate:NADP+ oxidoreductase (rxn31982_c), EC 1.1.1.86
   2,3-Dihydroxy-3-methylvalerate + NADP <=> NADPH + H+ + (R)-3-Hydroxy-3-methyl-2-oxopentanoate  (cytosol)
   Genes: cur:cu0755

4. (S)-2-Aceto-2-hydroxybutanoate:NADP+ oxidoreductase (isomerizing) (rxn32798_c), EC 1.1.1.86, 5.4.99.3
   2-Aceto-2-hydroxybutanoate <=> (R)-3-Hydroxy-3-methyl-2-oxopentanoate  (cytosol)
   Genes: cur:cu0755

5. Valine--Pyruvate Aminotransferase (rxn29946_c), EC 2.6.1.66
   L-Valine + Pyruvate <=> 3-Methyl-2-oxobutanoate + L-Alanine  (cytosol)
   Genes: lrn:CMV25_06685 or cur:cu1835

6. 2-Isopropylmalate Synthase (rxn30151_c), EC 2.3.3.13, 4.1.3.12
   H2O + Acetyl-CoA + 3-Methyl-2-oxobutanoate => 2-Isopropylmalate + CoA + H+  (cytosol)
   Genes: cur:cu1901

7. Isopropylmalate Isomerase (rxn27543_c), EC 4.2.1.33
   2-Isopropylmalate <=> H2O + 2-Isopropylmaleate  (cytosol)
   Genes: cua:CU7111_0762 or cur:cu0774

8. Isopropylmalate Isomerase (rxn33015_c), EC 4.2.1.33
   3-Isopropylmalate <=> 2-Isopropylmaleate + H2O  (cytosol)
   Genes: cua:CU7111_0762 or cur:cu0774

9. (2R,3S)-3-isopropylmalate:NAD+ oxidoreductase (rxn37956_c), EC 1.1.1.85
   3-Isopropylmalate + NAD <=> 2-isopropyl-3-oxosuccinate + NADH + H+  (cytosol)
   Genes: cur:cu0764 or cur:cu1141

10. (S)-2-acetolactate pyruvate-lyase (carboxylating) (rxn30334_c), EC 2.2.1.6, 4.1.3.18
   2 Pyruvate + H+ => CO2 + (2S)-2-hydroxy-2-methyl-3-oxobutanoate  (cytosol)
   Genes: cur:cu0754 or cur:cu0753

11. (R)-2,3-Dihydroxy-3-methylbutanoate:NADP+ oxidoreductase (isomerizing) (rxn35351_c), EC 1.1.1.86
   (2S)-2-hydroxy-2-methyl-3-oxobutanoate + NADPH + H+ <=> (2R)-2,3-dihydroxy-3-methylbutanoate + NADP  (cytosol)
   Genes: cur:cu0755

12. (R)-2,3-Dihydroxy-3-methylbutanoate hydro-lyase (rxn35527_c), EC 4.2.1.9
   (2R)-2,3-dihydroxy-3-methylbutanoate => H2O + 3-Methyl-2-oxobutanoate  (cytosol)
   Genes: cur:cu0750

13. Dihydroxy-Acid Dehydratase (rxn27818_c), EC 4.2.1.9
   2,3-Dihydroxy-3-methylvalerate => 3MOP + H2O  (cytosol)
   Genes: cur:cu0750

14. (R)-2-Methylmalate Hydro-Lyase (rxn32196_c), EC 4.2.1.35
   D-Citramalate <=> H2O + Citraconate  (cytosol)
   Genes: cua:CU7111_0762 or cur:cu0774

15. 2-methylmaleate hydratase (rxn33387_c)
   Citraconate + H2O <=> D-erythro-3-Methylmalate  (cytosol)
   Genes: cua:CU7111_0762 or cur:cu0774

16. (2R,3S)-3-methylmalate:NAD+ oxidoreductase (rxn32091_c), EC 1.1.1.85
   D-erythro-3-Methylmalate + NAD => NADH + CO2 + 2-Oxobutyrate  (cytosol)
   Genes: cur:cu0764 or cur:cu1141

17. Acetolactate Synthase (rxn27667_c), EC 2.2.1.6
   Pyruvate + H+ + 2-Oxobutyrate <=> CO2 + 2-Aceto-2-hydroxybutanoate  (cytosol)
   Genes: cur:cu0754 or cur:cu0753